# Cardiolipin Biosynthesis CL(i-12:0/i-13:0/i-21:0/i-16:0) (SMP0051666, PW052574)

Organism: Homo sapiens
Category: Disease

## Description
Cardiolipin (CL) is an important component of the inner mitochondrial membrane where it constitutes about 20% of the total lipid composition. It is essential for the optimal function of numerous enzymes that are involved in mitochondrial energy metabolism. (Wikipedia) Cardiolipin biosynthesis occurs mainly in the mitochondria, but there also exists an alternative synthesis route for CDP-diacylglycerol that takes place in the endoplasmic reticulum. This second route may supplement this pathway. All membrane-localized enzymes are coloured dark green in the image. First, dihydroxyacetone phosphate (or glycerone phosphate) from glycolysis is used by the cytosolic enzyme glycerol-3-phosphate dehydrogenase [NAD(+)] to synthesize sn-glycerol 3-phosphate. Second, the mitochondrial outer membrane enzyme glycerol-3-phosphate acyltransferase esterifies an acyl-group to the sn-1 position of sn-glycerol 3-phosphate to form 1-acyl-sn-glycerol 3-phosphate (lysophosphatidic acid or LPA). Third, the enzyme 1-acyl-sn-glycerol-3-phosphate acyltransferase converts LPA into phosphatidic acid (PA or 1,2-diacyl-sn-glycerol 3-phosphate) by esterifying an acyl-group to the sn-2 position of the glycerol backbone. PA is then transferred to the inner mitochondrial membrane to continue cardiolipin synthesis. Fourth, magnesium-dependent phosphatidate cytidylyltransferase catalyzes the conversion of PA into CDP-diacylglycerol. Fifth, CDP-diacylglycerol--glycerol-3-phosphate 3-phosphatidyltransferase synthesizes phosphatidylglycerophosphate (PGP). Sixth, phosphatidylglycerophosphatase and protein-tyrosine phosphatase dephosphorylates PGP to form phosphatidylglycerol (PG). Last, cardiolipin synthase catalyzes the synthesis of cardiolipin by transferring a phosphatidyl group from a second CDP-diacylglycerol to PG. It requires a divalent metal cation cofactor. Newly synthesized cardiolipins undergo remodeling, a process carried out by the enzyme tafazzin. A mutated tafazzin gene disrupts this post-synthetic remodeling and causes Barth syndrome (BTHS), an X-linked human disease (PMID: 16973164). BTHS patients seem to lack acyl specificity and consequently, many potential cardiolipin species can exist (PMID: 16226238).

## Steps
1. NADH + Dihydroxyacetone phosphate + Hydrogen Ion => NAD + Glycerol 3-phosphate; catalysed by Glycerol-3-phosphate dehydrogenase [NAD(+)], cytoplasmic (GPD1)
2. Isododecanoyl-CoA + Glycerol 3-phosphate => Coenzyme A + LPA(i-12:0/0:0); catalysed by Glycerol-3-phosphate acyltransferase 1, mitochondrial (GPAM)
3. LPA(i-12:0/0:0) + Isotridecanoyl-CoA => PA(i-12:0/i-13:0) + Coenzyme A; catalysed by 1-acyl-sn-glycerol-3-phosphate acyltransferase epsilon (AGPAT5)
4. PA(i-12:0/i-13:0) + Cytidine triphosphate => Pyrophosphate + CDP-DG(i-12:0/i-13:0); catalysed by Phosphatidate cytidylyltransferase 2 (CDS2); EC 2.7.7.41
5. CDP-DG(i-12:0/i-13:0) + Glycerol 3-phosphate => Cytidine monophosphate + PGP(i-12:0/i-13:0); catalysed by CDP-diacylglycerol--glycerol-3-phosphate 3-phosphatidyltransferase, mitochondrial (PGS1); EC 2.7.8.5
6. Water + PGP(i-12:0/i-13:0) => PG(i-12:0/i-13:0) + Phosphate; catalysed by Phosphatidylglycerophosphatase and protein-tyrosine phosphatase 1 (PTPMT1)
7. PG(i-12:0/i-13:0) + CDP-DG(i-21:0/i-16:0) => Cytidine monophosphate + CL(i-12:0/i-13:0/i-21:0/i-16:0); catalysed by Cardiolipin synthase (CRLS1)

## Linked pathways
Glycolysis via Dihydroxyacetone phosphate

## Proteins
Phosphatidate cytidylyltransferase 2 (CDS2, O95674); Cardiolipin synthase (CRLS1, Q9UJA2); CDP-diacylglycerol--glycerol-3-phosphate 3-phosphatidyltransferase, mitochondrial (PGS1, Q32NB8); Glycerol-3-phosphate acyltransferase 1, mitochondrial (GPAM, Q9HCL2); Glycerol-3-phosphate dehydrogenase [NAD(+)], cytoplasmic (GPD1, P21695); Phosphatidylglycerophosphatase and protein-tyrosine phosphatase 1 (PTPMT1, Q8WUK0); 1-acyl-sn-glycerol-3-phosphate acyltransferase epsilon (AGPAT5, Q9NUQ2)

## Metabolites
CDP-DG(i-12:0/i-13:0); CDP-DG(i-21:0/i-16:0); CL(i-12:0/i-13:0/i-21:0/i-16:0); Coenzyme A; Cytidine monophosphate; Cytidine triphosphate; Dihydroxyacetone phosphate; Glycerol 3-phosphate; Hydrogen Ion; Isododecanoyl-CoA; Isotridecanoyl-CoA; LPA(i-12:0/0:0); NAD; NADH; PA(i-12:0/i-13:0); PG(i-12:0/i-13:0); PGP(i-12:0/i-13:0); Phosphate; Pyrophosphate; Water

## References
PMID 16678169, PMID 21173190, PMID 22409430, PMID 18238778, PMID 16460752, PMID 24549054, PMID 7772607, PMID 14702039, PMID 17974005